Lactobacillus plantarum strain Lp1612 (Tjmoutinho/Lactobacillus): Fatty acid biosynthesis
Organism: Lactiplantibacillus plantarum
18 reactions and 5 genes.
The model file names no subsystems; reactions are grouped by the subsystem or pathway that their identifiers have in BiGG, VMH, KEGG or MetaCyc, so a group may be only a fragment of its pathway.

1. Dodecanoyl-[acyl-carrier protein]:malonyl-CoA C-acyltransferase(decarboxylating, oxoacyl- and enoyl-reducing), EC 1.3.1.9, 2.3.1.86
   NADH + 2 H+ + (2E)-Dodecenoyl-[acp] => NAD + Dodecanoyl-ACP  (cytosol)
   Genes: 1590_._181_._peg_._1494

2. dodecanoyl-[acyl-carrier-protein]:malonyl-[acyl-carrier-protein] C-acyltransferase (decarboxylating), EC 2.3.1.179, 2.3.1.180, 2.3.1.41
   Dodecanoyl-ACP + Malonyl-acyl-carrierprotein- => CO2 + 3-oxotetradecanoyl-acp + ACP  (cytosol)
   Genes: (1590_._181_._peg_._1504 or 1590_._181_._peg_._2675) and 1590_._181_._peg_._1500

3. [Acyl-carrier-protein] acetyltransferase
   CoA + H+ + hexadecanoyl-acp <=> Palmitoyl-CoA + ACP  (cytosol)
   Genes: 1590_._181_._peg_._1502

4. Malonyl-CoA:[acyl-carrier-protein] S-malonyltransferase, EC 2.3.1.39, 2.3.1.85, 2.3.1.86
   H+ + Malonyl-CoA + ACP <=> CoA + Malonyl-acyl-carrierprotein-  (cytosol)
   Genes: 1590_._181_._peg_._1502

5. butyryl-[acyl-carrier protein]:malonyl-[acyl-carrier-protein] C-acyltransferase (decarboxylating), EC 2.3.1.179, 2.3.1.180, 2.3.1.41
   Butyryl-ACP + Malonyl-acyl-carrierprotein- => CO2 + 3-Oxohexanoyl-[acp] + ACP  (cytosol)
   Genes: (1590_._181_._peg_._1504 or 1590_._181_._peg_._2675) and 1590_._181_._peg_._1500

6. acetyl-CoA:[acyl-carrier-protein] S-acetyltransferase, EC 2.3.1.179, 2.3.1.180, 2.3.1.38
   Acetyl-CoA + ACP <=> CoA + Acetyl-ACP  (cytosol)
   Genes: (1590_._181_._peg_._1504 or 1590_._181_._peg_._2675) and 1590_._181_._peg_._1500

7. Acyl-[acyl-carrier-protein]:malonyl-[acyl-carrier-protein] C-acyltransferase (decarboxylating), EC 2.3.1.179, 2.3.1.180, 2.3.1.41
   Malonyl-acyl-carrierprotein- + Acetyl-ACP => CO2 + Acetoacetyl-ACP + ACP  (cytosol)
   Genes: (1590_._181_._peg_._1504 or 1590_._181_._peg_._2675) and 1590_._181_._peg_._1500

8. hexanoyl-[acyl-carrier protein]:malonyl-[acyl-carrier-protein] C-acyltransferase (decarboxylating), EC 2.3.1.179, 2.3.1.180, 2.3.1.41
   H+ + Hexanoyl-ACP + Malonyl-acyl-carrierprotein- => CO2 + 3-oxooctanoyl-acp + ACP  (cytosol)
   Genes: (1590_._181_._peg_._1504 or 1590_._181_._peg_._2675) and 1590_._181_._peg_._1500

9. Decanoyl-[acyl-carrier protein]:malonyl-[acyl-carrier-protein] C-acyltransferase (decarboxylating), EC 2.3.1.179, 2.3.1.180, 2.3.1.41
   Decanoyl-ACP + Malonyl-acyl-carrierprotein- => CO2 + 3-oxododecanoyl-acp + ACP  (cytosol)
   Genes: (1590_._181_._peg_._1504 or 1590_._181_._peg_._2675) and 1590_._181_._peg_._1500

10. Tetradecanoyl-[acyl-carrier protein]:malonyl-[acyl-carrier-protein] C-acyltransferase (decarboxylating), EC 2.3.1.179, 2.3.1.180, 2.3.1.41
   Myristoyl-ACP + Malonyl-acyl-carrierprotein- => CO2 + 3-oxohexadecanoyl-acp + ACP  (cytosol)
   Genes: (1590_._181_._peg_._1504 or 1590_._181_._peg_._2675) and 1590_._181_._peg_._1500

11. Octanoyl-[acyl-carrier protein]:malonyl-[acyl-carrier-protein] C-acyltransferase (decarboxylating), EC 2.3.1.179, 2.3.1.180, 2.3.1.41
   Octanoyl-ACP + Malonyl-acyl-carrierprotein- => CO2 + 3-oxodecanoyl-acp + ACP  (cytosol)
   Genes: (1590_._181_._peg_._1504 or 1590_._181_._peg_._2675) and 1590_._181_._peg_._1500

12. Decanoyl-[acyl-carrier protein]:malonyl-CoA C-acyltransferase(decarboxylating, oxoacyl- and enoyl-reducing), EC 1.3.1.9, 2.3.1.86
   NADH + 2 H+ + (2E)-Decenoyl-[acp] => NAD + Decanoyl-ACP  (cytosol)
   Genes: 1590_._181_._peg_._1494

13. Butyryl-[acyl-carrier protein]:malonyl-CoA C-acyltransferase(decarboxylating, oxoacyl- and enoyl-reducing), EC 1.3.1.9, 2.3.1.86
   NADH + 2 H+ + But-2-enoyl-[acyl-carrier protein] => NAD + Butyryl-ACP  (cytosol)
   Genes: 1590_._181_._peg_._1494

14. rxn07579, EC 1.3.1.-, 1.3.1.9
   NADH + H+ + (2E)-Octadecenoyl-[acp] <=> NAD + Stearoyl-[acyl-carrier protein]  (cytosol)
   Genes: 1590_._181_._peg_._1494

15. Octanoyl-[acyl-carrier protein]:malonyl-CoA C-acyltransferase(decarboxylating, oxoacyl- and enoyl-reducing), EC 1.3.1.9, 2.3.1.86
   NADH + H+ + (2E)-Octenoyl-[acp] => NAD + Octanoyl-ACP  (cytosol)
   Genes: 1590_._181_._peg_._1494

16. Hexadecanoyl-[acyl-carrier protein]:malonyl-CoA C-acyltransferase(decarboxylating, oxoacyl- and enoyl-reducing), EC 1.3.1.9, 2.3.1.86
   NADH + H+ + (2E)-Hexadecenoyl-[acp] => NAD + hexadecanoyl-acp  (cytosol)
   Genes: 1590_._181_._peg_._1494

17. Tetradecanoyl-[acyl-carrier protein]:malonyl-CoA C-acyltransferase(decarboxylating, oxoacyl- and enoyl-reducing), EC 1.3.1.9, 2.3.1.86
   NADH + 2 H+ + (2E)-Tetradecenoyl-[acp] => NAD + Myristoyl-ACP  (cytosol)
   Genes: 1590_._181_._peg_._1494

18. Hexanoyl-[acyl-carrier protein]:malonyl-CoA C-acyltransferase(decarboxylating, oxoacyl- and enoyl-reducing), EC 1.3.1.9, 2.3.1.86
   NADH + H+ + (2E)-Hexenoyl-[acp] => NAD + Hexanoyl-ACP  (cytosol)
   Genes: 1590_._181_._peg_._1494